A KEGG organism pathway
Organism: Arthrobacter sp. Rue61a (Prokaryotes > Bacteria > Actinomycetota > Arthrobacter)
The steps and any description are KEGG's general ones. This genome's genes are matched to them by orthology.

## Reactions
- Decaprenol phosphate + UDP-N-acetyl-D-glucosamine => GlcNAc-pyrophosphoryldecaprenol. UDP-N-acetyl-D-glucosamine + Decaprenol phosphate <=> UMP + GlcNAc-pyrophosphoryldecaprenol (R12075, EC 2.7.8.35). Catalysed by UDP-GlcNAc:undecaprenyl-phosphate/decaprenyl-phosphate GlcNAc-1-phosphate transferase: wecA (ARUE_c27590).
- Glycolipid 4 => Glycolipid 5. UDP-alpha-D-galactofuranose + Glycolipid 4 <=> UDP + Glycolipid 5 (R12080, EC 2.4.1.288). Catalysed by galactofuranosylgalactofuranosylrhamnosyl-N-acetylglucosaminyl-diphospho-decaprenol beta-1,5/1,6-galactofuranosyltransferase: ARUE_c28310.

The pathway described above: Arabinogalactan biosynthesis - Mycobacterium - Arthrobacter sp. Rue61a
KEGG pathway arr00572
Class: Metabolism > Glycan biosynthesis and metabolism
